One subsystem of AGORA2 Ralstonia pickettii OR214, a genome-scale metabolic model of Ralstonia pickettii OR214, version 2.01: 5 reactions and 5 genes.

1. Aminobutyraldehyde Dehydrogenase, EC 1.2.1.-, 1.2.1.19, 1.2.1.3
   4-Aminobutanal + H2O + NAD+ -> 4-Aminobutanoate + 2 H+ + NADH  (cytosol)
   Genes: OR214_RS24755 or OR214_RS12910 or OR214_RS21850

2. 4-Aminobutyraldehyde:nad[c]+ oxidoreductase, EC 1.2.1.3
   4-Aminobutanal + H2O + NADP+ <-> 4-Aminobutanoate + 2 H+ + NADPH  (cytosol)
   Genes: OR214_RS21850 or OR214_RS12910 or OR214_RS24755

3. Aspartate 1-Decarboxylase, EC 4.1.1.11, 4.1.1.15
   L-aspartate + H+ -> beta-alanine + CO2  (cytosol)
   Genes: OR214_RS17375

4. B-alanine-pyruvate aminotransferase, EC 2.6.1.18
   beta-alanine + Pyruvate <-> L-alanine + 3-oxopropanoate  (cytosol)
   Genes: OR214_RS03450

5. Beta-Aminopropion Aldehyde:NAD+ Oxidoreductase
   beta-Aminopropion aldehyde + H2O + NAD+ -> beta-alanine + 2 H+ + NADH  (cytosol)
   Genes: OR214_RS12910 or OR214_RS24755 or OR214_RS21850

Subsystem: Beta-alanine metabolism